# Alanine, aspartate and glutamate metabolism - Chlamydia psittaci NJ1
KEGG pathway cpsn00250
Organism: Chlamydia psittaci NJ1 (Prokaryotes > Bacteria > Chlamydiota > Chlamydia)
Projected from a reference pathway through KEGG orthologs, so not all of it need apply to this organism.
Class: Metabolism > Amino acid metabolism

Reactions:
- L-Glutamine => D-Glucosamine 6-phosphate. L-Glutamine + D-Fructose 6-phosphate <=> L-Glutamate + D-Glucosamine 6-phosphate (R00768, EC 2.6.1.16). Catalysed by glutamine---fructose-6-phosphate transaminase (isomerizing): glmS (B712_0845).
- L-Aspartate <=> Oxaloacetate. L-Aspartate + 2-Oxoglutarate <=> Oxaloacetate + L-Glutamate (R00355, EC 2.6.1.1). Catalysed by aspartate aminotransferase: B712_0006.
